Arachidonic acid metabolism in Homo sapiens
Subsystem of HMR2 (ImNotaGit/MTA), a genome-scale metabolic model of Homo sapiens. It holds 117 reactions and 108 genes.

1. HMR_0931, EC 1.14.14.1
   arachidonate + H+ + NADPH + O2 -> 7-HETE + H2O + NADP+  (cytosol)
   Genes: CYP3A4 [CYP3A] or CYP3A43 or CYP2D6 or CYP3A5 or CYP2C18 or CYP2E1 or CYP2J2 or CYP19A1 or CYP1B1 or CYP2C9 or CYP2C8 or CYP1A1 or CYP1A2 or CYP4B1 or CYP2U1 or CYP3A4 or CYP3A7 or CYP2C19 or CYP2S1 or CYP4F11 or CYP4Z1 or CYP4F12 or CYP4X1 or CYP4F8 or CYP2B6 or CYP2F1 or CYP2A13 or CYP2A7 or CYP2A6

2. HMR_0932, EC 1.14.14.1
   arachidonate + H+ + NADPH + O2 -> 8-HETE + H2O + NADP+  (cytosol)
   Genes: CYP3A4 [CYP3A] or CYP3A43 or CYP2D6 or CYP3A5 or CYP2C18 or CYP2E1 or CYP2J2 or CYP19A1 or CYP1B1 or CYP2C9 or CYP2C8 or CYP1A1 or CYP1A2 or CYP4B1 or CYP2U1 or CYP3A4 or CYP3A7 or CYP2C19 or CYP2S1 or CYP4F11 or CYP4Z1 or CYP4F12 or CYP4X1 or CYP4F8 or CYP2B6 or CYP2F1 or CYP2A13 or CYP2A7 or CYP2A6

3. HMR_0933, EC 1.14.14.1
   arachidonate + H+ + NADPH + O2 -> 9-HETE + H2O + NADP+  (cytosol)
   Genes: CYP3A4 [CYP3A] or CYP3A43 or CYP2D6 or CYP3A5 or CYP2C18 or CYP2E1 or CYP2J2 or CYP19A1 or CYP1B1 or CYP2C9 or CYP2C8 or CYP1A1 or CYP1A2 or CYP4B1 or CYP2U1 or CYP3A4 or CYP3A7 or CYP2C19 or CYP2S1 or CYP4F11 or CYP4Z1 or CYP4F12 or CYP4X1 or CYP4F8 or CYP2B6 or CYP2F1 or CYP2A13 or CYP2A7 or CYP2A6

4. HMR_0934, EC 1.14.14.1
   arachidonate + H+ + NADPH + O2 -> 10-HETE + H2O + NADP+  (cytosol)
   Genes: CYP3A4 [CYP3A] or CYP3A43 or CYP2D6 or CYP3A5 or CYP2C18 or CYP2E1 or CYP2J2 or CYP19A1 or CYP1B1 or CYP2C9 or CYP2C8 or CYP1A1 or CYP1A2 or CYP4B1 or CYP2U1 or CYP3A4 or CYP3A7 or CYP2C19 or CYP2S1 or CYP4F11 or CYP4Z1 or CYP4F12 or CYP4X1 or CYP4F8 or CYP2B6 or CYP2F1 or CYP2A13 or CYP2A7 or CYP2A6

5. HMR_0935, EC 1.14.14.1
   arachidonate + H+ + NADPH + O2 -> 11-HETE + H2O + NADP+  (cytosol)
   Genes: CYP3A4 [CYP3A] or CYP3A43 or CYP2D6 or CYP3A5 or CYP2C18 or CYP2E1 or CYP2J2 or CYP19A1 or CYP1B1 or CYP2C9 or CYP2C8 or CYP1A1 or CYP1A2 or CYP4B1 or CYP2U1 or CYP3A4 or CYP3A7 or CYP2C19 or CYP2S1 or CYP4F11 or CYP4Z1 or CYP4F12 or CYP4X1 or CYP4F8 or CYP2B6 or CYP2F1 or CYP2A13 or CYP2A7 or CYP2A6

6. HMR_0936, EC 1.14.14.1
   arachidonate + H+ + NADPH + O2 -> 13-HETE + H2O + NADP+  (cytosol)
   Genes: CYP3A4 [CYP3A] or CYP3A43 or CYP2D6 or CYP3A5 or CYP2C18 or CYP2E1 or CYP2J2 or CYP19A1 or CYP1B1 or CYP2C9 or CYP2C8 or CYP1A1 or CYP1A2 or CYP4B1 or CYP2U1 or CYP3A4 or CYP3A7 or CYP2C19 or CYP2S1 or CYP4F11 or CYP4Z1 or CYP4F12 or CYP4X1 or CYP4F8 or CYP2B6 or CYP2F1 or CYP2A13 or CYP2A7 or CYP2A6

7. HMR_0937, EC 1.14.14.1
   arachidonate + H+ + NADPH + O2 -> 16(R)-HETE + H2O + NADP+  (cytosol)
   Genes: CYP3A4 [CYP3A] or CYP3A43 or CYP2D6 or CYP3A5 or CYP2C18 or CYP2E1 or CYP2J2 or CYP19A1 or CYP1B1 or CYP2C9 or CYP2C8 or CYP1A1 or CYP1A2 or CYP4B1 or CYP2U1 or CYP3A4 or CYP3A7 or CYP2C19 or CYP2S1 or CYP4F11 or CYP4Z1 or CYP4F12 or CYP4X1 or CYP4F8 or CYP2B6 or CYP2F1 or CYP2A13 or CYP2A7 or CYP2A6

8. HMR_0938, EC 1.14.14.1
   arachidonate + H+ + NADPH + O2 -> 17-HETE + H2O + NADP+  (cytosol)
   Genes: CYP3A4 [CYP3A] or CYP3A43 or CYP2D6 or CYP3A5 or CYP2C18 or CYP2E1 or CYP2J2 or CYP19A1 or CYP1B1 or CYP2C9 or CYP2C8 or CYP1A1 or CYP1A2 or CYP4B1 or CYP2U1 or CYP3A4 or CYP3A7 or CYP2C19 or CYP2S1 or CYP4F11 or CYP4Z1 or CYP4F12 or CYP4X1 or CYP4F8 or CYP2B6 or CYP2F1 or CYP2A13 or CYP2A7 or CYP2A6

9. HMR_0939, EC 1.14.14.1
   arachidonate + H+ + NADPH + O2 -> 18-HETE + H2O + NADP+  (cytosol)
   Genes: CYP3A4 [CYP3A] or CYP3A43 or CYP2D6 or CYP3A5 or CYP2C18 or CYP2E1 or CYP2J2 or CYP19A1 or CYP1B1 or CYP2C9 or CYP2C8 or CYP1A1 or CYP1A2 or CYP4B1 or CYP2U1 or CYP3A4 or CYP3A7 or CYP2C19 or CYP2S1 or CYP4F11 or CYP4Z1 or CYP4F12 or CYP4X1 or CYP4F8 or CYP2B6 or CYP2F1 or CYP2A13 or CYP2A7 or CYP2A6

10. HMR_0940, EC 1.14.14.1
   arachidonate + H+ + NADPH + O2 -> 19(S)-HETE + H2O + NADP+  (cytosol)
   Genes: CYP3A4 [CYP3A] or CYP3A43 or CYP2D6 or CYP3A5 or CYP2C18 or CYP2E1 or CYP2J2 or CYP19A1 or CYP1B1 or CYP2C9 or CYP2C8 or CYP1A1 or CYP1A2 or CYP4B1 or CYP2U1 or CYP3A4 or CYP3A7 or CYP2C19 or CYP2S1 or CYP4F11 or CYP4Z1 or CYP4F12 or CYP4X1 or CYP4F8 or CYP2B6 or CYP2F1 or CYP2A13 or CYP2A7 or CYP2A6

11. HMR_0941, EC 1.14.15.3
   arachidonate + H+ + NADPH + O2 -> 20-hydroxy-arachidonate + H2O + NADP+  (cytosol)
   Genes: CYP4A22 or CYP4A11

12. Unspecific Monooxygenase (HMR_0942), EC 1.14.14.1
   arachidonate + H+ + NADPH + O2 -> 5,6-EET + H2O + NADP+  (cytosol)
   Genes: CYP3A4 [CYP3A] or CYP3A43 or CYP2D6 or CYP3A5 or CYP2C18 or CYP2E1 or CYP2J2 or CYP19A1 or CYP1B1 or CYP2C9 or CYP2C8 or CYP1A1 or CYP1A2 or CYP4B1 or CYP2U1 or CYP3A4 or CYP3A7 or CYP2C19 or CYP2S1 or CYP4F11 or CYP4Z1 or CYP4F12 or CYP4X1 or CYP4F8 or CYP2B6 or CYP2F1 or CYP2A13 or CYP2A7 or CYP2A6

13. HMR_0945, EC 3.3.2.9, 3.3.2.10
   5,6-EET + H2O -> 5,6-DHET  (cytosol)
   Genes: EPHX2 or EPHX1

14. HMR_0943, EC 1.14.14.1
   arachidonate + FADH2 + O2 -> 5,6-EET + FAD + H2O  (cytosol)
   Genes: CYP3A4 [CYP3A] or CYP3A43 or CYP2D6 or CYP3A5 or CYP2C18 or CYP2E1 or CYP2J2 or CYP19A1 or CYP1B1 or CYP2C9 or CYP2C8 or CYP1A1 or CYP1A2 or CYP4B1 or CYP2U1 or CYP3A4 or CYP3A7 or CYP2C19 or CYP2S1 or CYP4F11 or CYP4Z1 or CYP4F12 or CYP4X1 or CYP4F8 or CYP2B6 or CYP2F1 or CYP2A13 or CYP2A7 or CYP2A6

15. HMR_0944, EC 1.14.14.1
   arachidonate + FADH2 + O2 -> 5,6-EET + FAD + H2O  (endoplasmic reticulum)
   Genes: CYP3A4 [CYP3A] or CYP3A43 or CYP2D6 or CYP3A5 or CYP2C18 or CYP2E1 or CYP2J2 or CYP19A1 or CYP1B1 or CYP2C9 or CYP2C8 or CYP1A1 or CYP1A2 or CYP4B1 or CYP2U1 or CYP3A4 or CYP3A7 or CYP2C19 or CYP2S1 or CYP4F11 or CYP4Z1 or CYP4F12 or CYP4X1 or CYP4F8 or CYP2B6 or CYP2F1 or CYP2A13 or CYP2A7 or CYP2A6

16. Unspecific Monooxygenase (HMR_0946), EC 1.14.14.1
   arachidonate + H+ + NADPH + O2 -> 8,9-EET + H2O + NADP+  (cytosol)
   Genes: CYP3A4 [CYP3A] or CYP3A43 or CYP2D6 or CYP3A5 or CYP2C18 or CYP2E1 or CYP2J2 or CYP19A1 or CYP1B1 or CYP2C9 or CYP2C8 or CYP1A1 or CYP1A2 or CYP4B1 or CYP2U1 or CYP3A4 or CYP3A7 or CYP2C19 or CYP2S1 or CYP4F11 or CYP4Z1 or CYP4F12 or CYP4X1 or CYP4F8 or CYP2B6 or CYP2F1 or CYP2A13 or CYP2A7 or CYP2A6

17. HMR_0949, EC 3.3.2.9, 3.3.2.10
   8,9-EET + H2O -> 8,9-DHET  (cytosol)
   Genes: EPHX2 or EPHX1

18. HMR_0947, EC 1.14.14.1
   arachidonate + FADH2 + O2 -> 8,9-EET + FAD + H2O  (cytosol)
   Genes: CYP3A4 [CYP3A] or CYP3A43 or CYP2D6 or CYP3A5 or CYP2C18 or CYP2E1 or CYP2J2 or CYP19A1 or CYP1B1 or CYP2C9 or CYP2C8 or CYP1A1 or CYP1A2 or CYP4B1 or CYP2U1 or CYP3A4 or CYP3A7 or CYP2C19 or CYP2S1 or CYP4F11 or CYP4Z1 or CYP4F12 or CYP4X1 or CYP4F8 or CYP2B6 or CYP2F1 or CYP2A13 or CYP2A7 or CYP2A6

19. HMR_0948, EC 1.14.14.1
   arachidonate + FADH2 + O2 -> 8,9-EET + FAD + H2O  (endoplasmic reticulum)
   Genes: CYP3A4 [CYP3A] or CYP3A43 or CYP2D6 or CYP3A5 or CYP2C18 or CYP2E1 or CYP2J2 or CYP19A1 or CYP1B1 or CYP2C9 or CYP2C8 or CYP1A1 or CYP1A2 or CYP4B1 or CYP2U1 or CYP3A4 or CYP3A7 or CYP2C19 or CYP2S1 or CYP4F11 or CYP4Z1 or CYP4F12 or CYP4X1 or CYP4F8 or CYP2B6 or CYP2F1 or CYP2A13 or CYP2A7 or CYP2A6

20. HMR 0950 (HMR_0950), EC 1.14.14.1
   arachidonate + H+ + NADPH + O2 -> 11,12-EET + H2O + NADP+  (cytosol)
   Genes: CYP3A4 [CYP3A] or CYP3A43 or CYP2D6 or CYP3A5 or CYP2C18 or CYP2E1 or CYP2J2 or CYP19A1 or CYP1B1 or CYP2C9 or CYP2C8 or CYP1A1 or CYP1A2 or CYP4B1 or CYP2U1 or CYP3A4 or CYP3A7 or CYP2C19 or CYP2S1 or CYP4F11 or CYP4Z1 or CYP4F12 or CYP4X1 or CYP4F8 or CYP2B6 or CYP2F1 or CYP2A13 or CYP2A7 or CYP2A6

21. HMR_0953, EC 3.3.2.9, 3.3.2.10
   11,12-EET + H2O -> 11,12-DHET  (cytosol)
   Genes: EPHX2 or EPHX1

22. HMR_1065, EC 1.1.1.35, 1.3.3.6, 2.3.1.154, 2.3.1.16, 3.1.2.2, 4.2.1.17, 5.1.99.4, 6.2.1.-
   11,12-EET + ATP + CoA + H+ + 2 H2O + NAD+ + O2 -> 9,10-epoxy-(6Z,12Z)-octadecadienoic acid + acetyl-CoA + AMP + H2O2 + NADH + PPi  (cytosol)
   Genes: ACAA1 or HSD17B10 or HADHA or ACOX3 or ACOT7 or ACOT8 or ACOT2 or ECHS1 or SLC27A1 or HSD17B4 or BAAT or HADHB or HADH or SLC27A2 or SLC27A3 or AASDH or ACOX1 or ACSF2 or SLC27A4 or ACAA2 or ACSF3 or ACOT4 or ACOT1 or AMACR or ENSG00000205794

23. HMR_1066, EC 1.1.1.35, 1.3.3.6, 2.3.1.154, 2.3.1.16, 3.1.2.2, 4.2.1.17, 5.1.99.4, 6.2.1.-
   9,10-epoxy-(6Z,12Z)-octadecadienoic acid + ATP + CoA + 2 H2O + NAD+ + O2 -> 7,8-epoxy-(4Z,10Z)-hexadecadienoic acid + acetyl-CoA + AMP + H+ + H2O2 + NADH + PPi  (cytosol)
   Genes: ACAA1 or HSD17B10 or HADHA or ACOX3 or ACOT7 or ACOT8 or ACOT2 or ECHS1 or SLC27A1 or HSD17B4 or BAAT or HADHB or HADH or SLC27A2 or SLC27A3 or AASDH or ACOX1 or ACSF2 or SLC27A4 or ACAA2 or ACSF3 or ACOT4 or ACOT1 or AMACR or ENSG00000205794

24. HMR_1067, EC 1.1.1.35, 1.3.3.6, 2.3.1.154, 2.3.1.16, 3.1.2.2, 4.2.1.17, 5.1.99.4, 6.2.1.-
   7,8-epoxy-(4Z,10Z)-hexadecadienoic acid + ATP + CoA + H+ + 2 H2O + NAD+ + O2 -> 5,6-epoxy-(8Z)-tetradecenoic acid + acetyl-CoA + AMP + H2O2 + NADH + PPi  (cytosol)
   Genes: ACAA1 or HSD17B10 or HADHA or ACOX3 or ACOT7 or ACOT8 or ACOT2 or ECHS1 or SLC27A1 or HSD17B4 or BAAT or HADHB or HADH or SLC27A2 or SLC27A3 or AASDH or ACOX1 or ACSF2 or SLC27A4 or ACAA2 or ACSF3 or ACOT4 or ACOT1 or AMACR or ENSG00000205794

25. HMR_0951, EC 1.14.14.1
   arachidonate + FADH2 + O2 -> 11,12-EET + FAD + H2O  (cytosol)
   Genes: CYP3A4 [CYP3A] or CYP3A43 or CYP2D6 or CYP3A5 or CYP2C18 or CYP2E1 or CYP2J2 or CYP19A1 or CYP1B1 or CYP2C9 or CYP2C8 or CYP1A1 or CYP1A2 or CYP4B1 or CYP2U1 or CYP3A4 or CYP3A7 or CYP2C19 or CYP2S1 or CYP4F11 or CYP4Z1 or CYP4F12 or CYP4X1 or CYP4F8 or CYP2B6 or CYP2F1 or CYP2A13 or CYP2A7 or CYP2A6

26. HMR 0954 (HMR_0954), EC 1.14.14.1
   arachidonate + H+ + NADPH + O2 -> 14,15-EET + H2O + NADP+  (cytosol)
   Genes: CYP3A4 [CYP3A] or CYP3A43 or CYP2D6 or CYP3A5 or CYP2C18 or CYP2E1 or CYP2J2 or CYP19A1 or CYP1B1 or CYP2C9 or CYP2C8 or CYP1A1 or CYP1A2 or CYP4B1 or CYP2U1 or CYP3A4 or CYP3A7 or CYP2C19 or CYP2S1 or CYP4F11 or CYP4Z1 or CYP4F12 or CYP4X1 or CYP4F8 or CYP2B6 or CYP2F1 or CYP2A13 or CYP2A7 or CYP2A6

27. HMR_0957, EC 3.3.2.9, 3.3.2.10
   14,15-EET + H2O -> 14,15-DHET  (cytosol)
   Genes: EPHX2 or EPHX1

28. HMR_1068, EC 1.1.1.35, 1.3.3.6, 2.3.1.154, 2.3.1.16, 3.1.2.2, 4.2.1.17, 5.1.99.4, 6.2.1.-
   14,15-EET + ATP + CoA + H+ + 2 H2O + NAD+ + O2 -> 12,13-epoxy-(6Z,9Z)-octadecadienoic acid + acetyl-CoA + AMP + H2O2 + NADH + PPi  (cytosol)
   Genes: ACAA1 or HSD17B10 or HADHA or ACOX3 or ACOT7 or ACOT8 or ACOT2 or ECHS1 or SLC27A1 or HSD17B4 or BAAT or HADHB or HADH or SLC27A2 or SLC27A3 or AASDH or ACOX1 or ACSF2 or SLC27A4 or ACAA2 or ACSF3 or ACOT4 or ACOT1 or AMACR or ENSG00000205794

29. HMR_1069, EC 1.1.1.35, 1.3.3.6, 2.3.1.154, 2.3.1.16, 3.1.2.2, 4.2.1.17, 5.1.99.4, 6.2.1.-
   12,13-epoxy-(6Z,9Z)-octadecadienoic acid + ATP + CoA + 2 H2O + NAD+ + O2 -> 10,11-epoxy-(4Z,7Z)-hexadecadienoic acid + acetyl-CoA + AMP + H+ + H2O2 + NADH + PPi  (cytosol)
   Genes: ACAA1 or HSD17B10 or HADHA or ACOX3 or ACOT7 or ACOT8 or ACOT2 or ECHS1 or SLC27A1 or HSD17B4 or BAAT or HADHB or HADH or SLC27A2 or SLC27A3 or AASDH or ACOX1 or ACSF2 or SLC27A4 or ACAA2 or ACSF3 or ACOT4 or ACOT1 or AMACR or ENSG00000205794

30. HMR_1070, EC 1.1.1.35, 1.3.3.6, 2.3.1.154, 2.3.1.16, 3.1.2.2, 4.2.1.17, 5.1.99.4, 6.2.1.-
   10,11-epoxy-(4Z,7Z)-hexadecadienoic acid + ATP + CoA + H+ + 2 H2O + NAD+ + O2 -> 8,9-epoxy-(5Z)-tetradecenoic acid + acetyl-CoA + AMP + H2O2 + NADH + PPi  (cytosol)
   Genes: ACAA1 or HSD17B10 or HADHA or ACOX3 or ACOT7 or ACOT8 or ACOT2 or ECHS1 or SLC27A1 or HSD17B4 or BAAT or HADHB or HADH or SLC27A2 or SLC27A3 or AASDH or ACOX1 or ACSF2 or SLC27A4 or ACAA2 or ACSF3 or ACOT4 or ACOT1 or AMACR or ENSG00000205794

31. HMR_0955, EC 1.14.14.1
   arachidonate + FADH2 + O2 -> 14,15-EET + FAD + H2O  (cytosol)
   Genes: CYP3A4 [CYP3A] or CYP3A43 or CYP2D6 or CYP3A5 or CYP2C18 or CYP2E1 or CYP2J2 or CYP19A1 or CYP1B1 or CYP2C9 or CYP2C8 or CYP1A1 or CYP1A2 or CYP4B1 or CYP2U1 or CYP3A4 or CYP3A7 or CYP2C19 or CYP2S1 or CYP4F11 or CYP4Z1 or CYP4F12 or CYP4X1 or CYP4F8 or CYP2B6 or CYP2F1 or CYP2A13 or CYP2A7 or CYP2A6

32. HMR_0956, EC 1.14.14.1
   arachidonate + FADH2 + O2 -> 14,15-EET + FAD + H2O  (endoplasmic reticulum)
   Genes: CYP3A4 [CYP3A] or CYP3A43 or CYP2D6 or CYP3A5 or CYP2C18 or CYP2E1 or CYP2J2 or CYP19A1 or CYP1B1 or CYP2C9 or CYP2C8 or CYP1A1 or CYP1A2 or CYP4B1 or CYP2U1 or CYP3A4 or CYP3A7 or CYP2C19 or CYP2S1 or CYP4F11 or CYP4Z1 or CYP4F12 or CYP4X1 or CYP4F8 or CYP2B6 or CYP2F1 or CYP2A13 or CYP2A7 or CYP2A6

33. HMR_0958, EC 1.13.11.34
   arachidonate + O2 -> 5(S)-HPETE  (cytosol)
   Genes: ALOX5

34. HMR_0959, EC 1.13.11.34
   5(S)-HPETE -> H2O + leukotriene A4  (cytosol)
   Genes: ALOX5

35. Glutathione Peroxidase (HMR_0960), EC 1.11.1.9
   5(S)-HPETE + 2 GSH -> 5(S)-HETE + GSSG + H2O  (cytosol)
   Genes: GPX7 or PRDX6 or GPX8 or GPX4 or GPX2 or GPX6 or GPX3 or GPX5 or GPX1

36. HMR_0961, EC 1.13.11.31
   5(S)-HETE + 2 H+ + O2 -> H2O + leukotriene B4  (cytosol)
   Genes: ALOX12

37. HMR_0969, EC 1.14.13.30
   5(S)-HETE + H+ + NADPH + O2 -> 20-hydroxy-5S-HETE + H2O + NADP+  (cytosol)
   Genes: CYP4F11 or CYP4F22 or CYP4F2 or CYP4F8 or CYP4F3

38. HMR_0971, EC 1.13.11.34
   5(S)-HETE + 2 H+ + O2 -> 5,15-DiHETE + H2O  (cytosol)
   Genes: ALOX5

39. HMR_0973, EC 1.1.1.184
   5(S)-HETE + NADP+ <-> 5-oxo-ETE + H+ + NADPH  (cytosol)
   Genes: DHRS4 or CBR1 or CBR3

40. HMR_0976, EC 1.13.11.31
   5-oxo-ETE + 2 H+ + O2 -> 5-oxo-12-HETE + H2O  (cytosol)
   Genes: ALOX12

41. HMR 0979 (HMR_0979)
   5-oxo-12-HETE <-> 5-oxo-6-trans-LTB4  (cytosol)

42. Carbonyl Reductase (NADPH) (HMR_0980), EC 1.1.1.184
   5,12-DiHETE + NADP+ <-> 5-oxo-12-HETE + H+ + NADPH  (cytosol)
   Genes: DHRS4 or CBR1 or CBR3

43. HMR_0988, EC 1.11.1.9
   15(S)-HETE + GSSG + H2O <-> 15(S)-HPETE + 2 GSH  (cytosol)
   Genes: GPX7 or PRDX6 or GPX8 or GPX4 or GPX2 or GPX6 or GPX3 or GPX5 or GPX1

44. HMR_0991, EC 1.14.14.1
   15(S)-HPETE <-> 15H-11,12-EETA  (cytosol)
   Genes: CYP3A4 [CYP3A] or CYP3A43 or CYP2D6 or CYP3A5 or CYP2C18 or CYP2E1 or CYP2J2 or CYP19A1 or CYP1B1 or CYP2C9 or CYP2C8 or CYP1A1 or CYP1A2 or CYP4B1 or CYP2U1 or CYP3A4 or CYP3A7 or CYP2C19 or CYP2S1 or CYP4F11 or CYP4Z1 or CYP4F12 or CYP4X1 or CYP4F8 or CYP2B6 or CYP2F1 or CYP2A13 or CYP2A7 or CYP2A6

45. HMR_0992, EC 1.14.14.1
   11,12,15-THETA <-> 15H-11,12-EETA + H2O  (cytosol)
   Genes: CYP3A4 [CYP3A] or CYP3A43 or CYP2D6 or CYP3A5 or CYP2C18 or CYP2E1 or CYP2J2 or CYP19A1 or CYP1B1 or CYP2C9 or CYP2C8 or CYP1A1 or CYP1A2 or CYP4B1 or CYP2U1 or CYP3A4 or CYP3A7 or CYP2C19 or CYP2S1 or CYP4F11 or CYP4Z1 or CYP4F12 or CYP4X1 or CYP4F8 or CYP2B6 or CYP2F1 or CYP2A13 or CYP2A7 or CYP2A6

46. HMR_0993, EC 1.14.14.1
   11h-14,15-EETA <-> 15(S)-HPETE  (cytosol)
   Genes: CYP3A4 [CYP3A] or CYP3A43 or CYP2D6 or CYP3A5 or CYP2C18 or CYP2E1 or CYP2J2 or CYP19A1 or CYP1B1 or CYP2C9 or CYP2C8 or CYP1A1 or CYP1A2 or CYP4B1 or CYP2U1 or CYP3A4 or CYP3A7 or CYP2C19 or CYP2S1 or CYP4F11 or CYP4Z1 or CYP4F12 or CYP4X1 or CYP4F8 or CYP2B6 or CYP2F1 or CYP2A13 or CYP2A7 or CYP2A6

47. HMR_1010, EC 1.13.11.31
   14,15-DiHETE <-> 15(S)-HPETE  (cytosol)
   Genes: ALOX12

48. HMR_1015, EC 1.13.11.34
   15(S)-HPETE + O2 -> 5,6-epoxytetraene + H2O2  (cytosol)
   Genes: ALOX5

49. HMR_1020, EC 3.3.2.9, 3.3.2.10
   5,6-epoxytetraene + H2O <-> lipoxin B4  (cytosol)
   Genes: EPHX2 or EPHX1

50. HMR_1025, EC 3.3.2.9, 3.3.2.10
   5,6-epoxytetraene + H2O <-> lipoxin A4  (cytosol)
   Genes: EPHX2 or EPHX1

51. Arachidonate 12-Lipoxygenase (HMR_1037), EC 1.13.11.31
   12(S)-HPETE + 2 GSH -> 12(S)-HETE + GSSG + H2O  (cytosol)
   Genes: ALOX12

52. HMR_1040
   12(S)-HETE + NADP+ -> 12-oxoETE + H+ + NADPH  (cytosol)

53. HMR_1071, EC 1.14.13.30
   12(S)-HETE + H+ + NADPH + O2 -> 12,20-diHETE + H2O + NADP+  (cytosol)
   Genes: CYP4F11 or CYP4F22 or CYP4F2 or CYP4F8 or CYP4F3

54. HMR_1073, EC 1.13.11.31
   12(S)-HETE + 2 H+ + O2 -> 11,12-dihydroxy-(5E,7E,9E,14Z)-eicosatetraenoate + H2O  (cytosol)
   Genes: ALOX12

55. HMR_1074, EC 1.3.1.-
   12(S)-HETE + H+ + NADH <-> 12-hetre + NAD+  (cytosol)
   Genes: PTGR1 or HSD17B12 or TECRL

56. HMR_1075, EC 1.13.11.34
   12(S)-HETE + 2 H+ + O2 -> H2O + leukotriene B4  (cytosol)
   Genes: ALOX5

57. HMR_1050, EC 2.5.1.18
   GSH + hepoxilin A3 <-> hepoxilin A3-c  (cytosol)
   Genes: MGST1 or GSTO2 or GSTP1 or MGST2 or GSTT2 or GSTZ1 or GSTT2B or GSTM1 or GSTM5 or GSTM3 or MGST3 or PTGES or GSTO1 or HPGDS or GSTM4 or GSTA4 or GSTA3 or GSTA5 or ENSG00000184674 or GSTK1 or GSTM2 or GSTA1 or GSTA2

58. HMR_1063, EC 1.13.11.31
   8(S)-HPETE + 2 GSH -> 8(S)-HETE + GSSG + H2O  (cytosol)
   Genes: ALOX12

59. Glutathione Peroxidase (HMR_0963), EC 1.11.1.9
   5(S)-HPETE + 2 GSH -> 5(S)-HETE + GSSG + H2O  (mitochondria)
   Genes: GPX7 or PRDX6 or GPX8 or GPX4 or GPX2 or GPX6 or GPX3 or GPX5 or GPX1

60. HMR_0964, EC 1.13.11.31
   5(S)-HETE + 2 H+ + O2 -> H2O + leukotriene B4  (mitochondria)
   Genes: ALOX12

61. HMR_0967, EC 1.13.11.31
   5(S)-HETE + 2 H+ + O2 -> H2O + leukotriene B4  (endoplasmic reticulum)
   Genes: ALOX12

62. Leukotriene-B4 20-Monooxygenase (HMR_0981), EC 1.14.13.30
   5,12-DiHETE + H+ + NADPH + O2 -> 5,12,20-TriHETE + H2O + NADP+  (cytosol)
   Genes: CYP4F11 or CYP4F22 or CYP4F2 or CYP4F8 or CYP4F3

63. HMR_0983, EC 1.13.11.33
   arachidonate + O2 -> 15(S)-HPETE  (cytosol)
   Genes: ALOX15 or ALOX15B

64. Arachidonate 15-Lipoxygenase (HMR_0985), EC 1.13.11.33
   arachidonate + O2 -> 15(S)-HPETE  (nucleus)
   Genes: ALOX15 or ALOX15B

65. HMR_1011, EC 1.13.11.31
   14,15-DiHETE <-> 15(S)-HPETE  (nucleus)
   Genes: ALOX12

66. HMR_1016, EC 1.13.11.34
   15(S)-HPETE + O2 -> 5,6-epoxytetraene + H2O2  (nucleus)
   Genes: ALOX5

67. HMR_1021, EC 3.3.2.9, 3.3.2.10
   5,6-epoxytetraene + H2O <-> lipoxin B4  (nucleus)
   Genes: EPHX2 or EPHX1

68. HMR_1026, EC 3.3.2.9, 3.3.2.10
   5,6-epoxytetraene + H2O <-> lipoxin A4  (nucleus)
   Genes: EPHX2 or EPHX1

69. Arachidonate 15-Lipoxygenase (HMR_0986), EC 1.13.11.33
   arachidonate + O2 -> 15(S)-HPETE  (endoplasmic reticulum)
   Genes: ALOX15 or ALOX15B

70. HMR_1017, EC 1.13.11.34
   15(S)-HPETE + O2 -> 5,6-epoxytetraene + H2O2  (endoplasmic reticulum)
   Genes: ALOX5

71. HMR_1022, EC 3.3.2.9, 3.3.2.10
   5,6-epoxytetraene + H2O <-> lipoxin B4  (endoplasmic reticulum)
   Genes: EPHX2 or EPHX1

72. HMR_1027, EC 3.3.2.9, 3.3.2.10
   5,6-epoxytetraene + H2O <-> lipoxin A4  (endoplasmic reticulum)
   Genes: EPHX2 or EPHX1

73. HMR_0989, EC 1.1.1.232
   15(S)-HETE + NADP+ -> 15-oxoETE + H+ + NADPH  (cytosol)

74. HMR_0990, EC 1.1.1.232
   15(S)-HETE + NAD+ -> 15-oxoETE + H+ + NADH  (cytosol)

75. HMR_0994, EC 1.14.14.1
   11,14,15-THETA <-> 11h-14,15-EETA + H2O  (cytosol)
   Genes: CYP3A4 [CYP3A] or CYP3A43 or CYP2D6 or CYP3A5 or CYP2C18 or CYP2E1 or CYP2J2 or CYP19A1 or CYP1B1 or CYP2C9 or CYP2C8 or CYP1A1 or CYP1A2 or CYP4B1 or CYP2U1 or CYP3A4 or CYP3A7 or CYP2C19 or CYP2S1 or CYP4F11 or CYP4Z1 or CYP4F12 or CYP4X1 or CYP4F8 or CYP2B6 or CYP2F1 or CYP2A13 or CYP2A7 or CYP2A6

76. HMR_0995, EC 1.14.99.1
   arachidonate + H+ + NADPH + O2 -> 15(R)-HETE + H2O + NADP+  (cytosol)
   Genes: PTGS2 or PTGS1

77. HMR_0998, EC 1.13.11.34
   15(R)-HETE + O2 -> (5S,6S)-epoxy-(15R)-hydroxy-ETE + H2O  (cytosol)
   Genes: ALOX5

78. HMR_1002, EC 3.3.2.9, 3.3.2.10
   (5S,6S)-epoxy-(15R)-hydroxy-ETE + H2O <-> 15-epi-lipoxin A4  (cytosol)
   Genes: EPHX2 or EPHX1

79. HMR_1006, EC 3.3.2.9, 3.3.2.10
   (5S,6S)-epoxy-(15R)-hydroxy-ETE + H2O <-> 15-epi-lipoxin B4  (cytosol)
   Genes: EPHX2 or EPHX1

80. HMR_0997, EC 1.14.99.1
   arachidonate + H+ + NADPH + O2 -> 15(R)-HETE + H2O + NADP+  (endoplasmic reticulum)
   Genes: PTGS2 or PTGS1

81. HMR_1000, EC 1.13.11.34
   15(R)-HETE + O2 -> (5S,6S)-epoxy-(15R)-hydroxy-ETE + H2O  (endoplasmic reticulum)
   Genes: ALOX5

82. HMR_1004, EC 3.3.2.9, 3.3.2.10
   (5S,6S)-epoxy-(15R)-hydroxy-ETE + H2O <-> 15-epi-lipoxin A4  (endoplasmic reticulum)
   Genes: EPHX2 or EPHX1

83. HMR_1008, EC 3.3.2.9, 3.3.2.10
   (5S,6S)-epoxy-(15R)-hydroxy-ETE + H2O <-> 15-epi-lipoxin B4  (endoplasmic reticulum)
   Genes: EPHX2 or EPHX1

84. HMR_1013, EC 1.13.11.34
   14,15-DiHETE + 2 H+ + O2 -> H2O + lipoxin B4  (cytosol)
   Genes: ALOX5

85. HMR_1014, EC 1.13.11.34
   14,15-DiHETE + 2 H+ + O2 -> H2O + lipoxin B4  (nucleus)
   Genes: ALOX5

86. HMR_1029, EC 1.13.11.31
   arachidonate + O2 -> 12(S)-HPETE  (cytosol)
   Genes: ALOX12

87. HMR_1041, EC 5.4.4.-
   12(S)-HPETE <-> hepoxilin B3  (cytosol)

88. HMR_1042
   H2O + hepoxilin B3 <-> trioxilin B3  (cytosol)

89. HMR_1043, EC 1.11.1.9
   12(S)-HPETE <-> hepoxilin A3  (cytosol)
   Genes: GPX7 or PRDX6 or GPX8 or GPX4 or GPX2 or GPX6 or GPX3 or GPX5 or GPX1

90. HMR_1055, EC 3.3.2.9, 3.3.2.10
   H2O + hepoxilin A3 <-> trioxilin A3  (cytosol)
   Genes: EPHX2 or EPHX1

91. HMR_1059, EC 1.14.13.30
   H+ + hepoxilin A3 + NADPH + O2 -> 20-OH-hepoxilin A3 + H2O + NADP+  (cytosol)
   Genes: CYP4F11 or CYP4F22 or CYP4F2 or CYP4F8 or CYP4F3

92. Arachidonate:Oxygen 12-Oxidoreductase (HMR_1030), EC 1.13.11.31
   arachidonate + O2 -> 12(S)-HPETE  (extracellular)
   Genes: ALOX12

93. HMR_1045, EC 1.11.1.9
   12(S)-HPETE <-> hepoxilin A3  (extracellular)
   Genes: GPX7 or PRDX6 or GPX8 or GPX4 or GPX2 or GPX6 or GPX3 or GPX5 or GPX1

94. Arachidonate:Oxygen 12-Oxidoreductase (HMR_1033), EC 1.13.11.31
   arachidonate + O2 -> 12(S)-HPETE  (endoplasmic reticulum)
   Genes: ALOX12

95. Arachidonate 12-Lipoxygenase (HMR_1039), EC 1.13.11.31
   12(S)-HPETE + 2 GSH -> 12(S)-HETE + GSSG + H2O  (endoplasmic reticulum)
   Genes: ALOX12

96. HMR_1072, EC 1.14.13.30
   12(S)-HETE + H+ + NADPH + O2 -> 12,20-diHETE + H2O + NADP+  (endoplasmic reticulum)
   Genes: CYP4F11 or CYP4F22 or CYP4F2 or CYP4F8 or CYP4F3

97. Arachidonate 5-Lipoxygenase (HMR_1077), EC 1.13.11.34
   12(S)-HETE + 2 H+ + O2 -> H2O + leukotriene B4  (endoplasmic reticulum)
   Genes: ALOX5

98. HMR_1049, EC 1.11.1.9
   12(S)-HPETE <-> hepoxilin A3  (endoplasmic reticulum)
   Genes: GPX7 or PRDX6 or GPX8 or GPX4 or GPX2 or GPX6 or GPX3 or GPX5 or GPX1

99. HMR_1053, EC 2.5.1.18
   GSH + hepoxilin A3 <-> hepoxilin A3-c  (endoplasmic reticulum)
   Genes: MGST1 or GSTO2 or GSTP1 or MGST2 or GSTT2 or GSTZ1 or GSTT2B or GSTM1 or GSTM5 or GSTM3 or MGST3 or PTGES or GSTO1 or HPGDS or GSTM4 or GSTA4 or GSTA3 or GSTA5 or ENSG00000184674 or GSTK1 or GSTM2 or GSTA1 or GSTA2

100. HMR_1057, EC 3.3.2.9, 3.3.2.10
   H2O + hepoxilin A3 <-> trioxilin A3  (endoplasmic reticulum)
   Genes: EPHX2 or EPHX1

101. HMR_1061, EC 1.14.13.30
   H+ + hepoxilin A3 + NADPH + O2 -> 20-OH-hepoxilin A3 + H2O + NADP+  (endoplasmic reticulum)
   Genes: CYP4F11 or CYP4F22 or CYP4F2 or CYP4F8 or CYP4F3

102. HMR_1062, EC 1.13.11.31
   arachidonate + O2 -> 8(S)-HPETE  (cytosol)
   Genes: ALOX12

103. HMR_1064, EC 1.13.11.31
   arachidonate + O2 -> (11R)-HPETE  (cytosol)
   Genes: ALOX12

104. HMR_1079, EC 3.5.1.99
   arachidonate + glycerol + 4 H+ -> 2 H2O + noladin-ether  (cytosol)
   Genes: FAAH

105. HMR_3015, EC 3.1.2.2, 3.1.2.22
   arachidonyl-CoA + H2O -> arachidonate + CoA  (peroxisome)
   Genes: ACOT7 or ACOT2 or PPT1 or BAAT or ACOT4 or ACOT1 or ACOT6 or ENSG00000205794 or PPT2

106. Arachidonate 15-Lipoxygenase (HMR_0987), EC 1.13.11.33
   arachidonate + O2 -> 15(S)-HPETE  (peroxisome)
   Genes: ALOX15 or ALOX15B

107. HMR_1018, EC 1.13.11.34
   15(S)-HPETE + O2 -> 5,6-epoxytetraene + H2O2  (peroxisome)
   Genes: ALOX5

108. HMR_1023, EC 3.3.2.9, 3.3.2.10
   5,6-epoxytetraene + H2O <-> lipoxin B4  (peroxisome)
   Genes: EPHX2 or EPHX1

109. HMR_1028, EC 3.3.2.9, 3.3.2.10
   5,6-epoxytetraene + H2O <-> lipoxin A4  (peroxisome)
   Genes: EPHX2 or EPHX1

110. HMR_0996, EC 1.14.99.1
   arachidonate + H+ + NADPH + O2 -> 15(R)-HETE + H2O + NADP+  (peroxisome)
   Genes: PTGS2 or PTGS1

111. HMR_0999, EC 1.13.11.34
   15(R)-HETE + O2 -> (5S,6S)-epoxy-(15R)-hydroxy-ETE + H2O  (peroxisome)
   Genes: ALOX5

112. HMR_1003, EC 3.3.2.9, 3.3.2.10
   (5S,6S)-epoxy-(15R)-hydroxy-ETE + H2O <-> 15-epi-lipoxin A4  (peroxisome)
   Genes: EPHX2 or EPHX1

113. HMR_1007, EC 3.3.2.9, 3.3.2.10
   (5S,6S)-epoxy-(15R)-hydroxy-ETE + H2O <-> 15-epi-lipoxin B4  (peroxisome)
   Genes: EPHX2 or EPHX1

114. HMR_1034, EC 1.13.11.31
   arachidonate + O2 -> 12(S)-HPETE  (peroxisome)
   Genes: ALOX12

115. HMR_1048, EC 1.11.1.9
   12(S)-HPETE <-> hepoxilin A3  (peroxisome)
   Genes: GPX7 or PRDX6 or GPX8 or GPX4 or GPX2 or GPX6 or GPX3 or GPX5 or GPX1

116. HMR_1054, EC 2.5.1.18
   GSH + hepoxilin A3 <-> hepoxilin A3-c  (peroxisome)
   Genes: MGST1 or GSTO2 or GSTP1 or MGST2 or GSTT2 or GSTZ1 or GSTT2B or GSTM1 or GSTM5 or GSTM3 or MGST3 or PTGES or GSTO1 or HPGDS or GSTM4 or GSTA4 or GSTA3 or GSTA5 or ENSG00000184674 or GSTK1 or GSTM2 or GSTA1 or GSTA2

117. HMR_1058, EC 3.3.2.9, 3.3.2.10
   H2O + hepoxilin A3 <-> trioxilin A3  (peroxisome)
   Genes: EPHX2 or EPHX1

Genes: CYP3A4, CYP3A43, CYP2D6, CYP3A5, CYP2C18, CYP2E1, CYP2J2, CYP19A1, CYP1B1, CYP2C9, CYP2C8, CYP1A1, CYP1A2, CYP4B1, CYP2U1, CYP3A7, CYP2C19, CYP2S1, CYP4F11, CYP4Z1, CYP4F12, CYP4X1, CYP4F8, CYP2B6, CYP2F1, CYP2A13, CYP2A7, CYP2A6, CYP4A22, CYP4A11, EPHX2, EPHX1, ALOX5, GPX7, PRDX6, GPX8, GPX4, GPX2, GPX6, GPX3, GPX5, GPX1, ALOX12, CYP4F22, CYP4F2, CYP4F3, DHRS4, CBR1, CBR3, ALOX15, ALOX15B, PTGS2, PTGS1, MGST1, GSTO2, GSTP1, MGST2, GSTT2, GSTZ1, GSTT2B, GSTM1, GSTM5, GSTM3, MGST3, PTGES, GSTO1, HPGDS, GSTM4, GSTA4, GSTA3, GSTA5, ENSG00000184674, GSTK1, GSTM2, GSTA1, GSTA2, ACAA1, HSD17B10, HADHA, ACOX3, ACOT7, ACOT8, ACOT2, ECHS1, SLC27A1, HSD17B4, BAAT, HADHB, HADH, SLC27A2, SLC27A3, AASDH, ACOX1, ACSF2, SLC27A4, ACAA2, ACSF3, ACOT4, ACOT1, AMACR, ENSG00000205794, PTGR1, HSD17B12, TECRL, FAAH, PPT1, ACOT6, PPT2